Sulfur metabolism in an organism or community that the file does not name
Subsystem of Genome-scale metabolic model for hepatocytes, iHepatocytes2322 (RyanYip-Kat/scCompass), a genome-scale metabolic model of an organism or community that the file does not name. It holds 10 reactions.

1. HMR_3861, EC 2.6.1.1
   3-sulfinoalanine + AKG => 3-sulfinylpyruvic acid + glutamate  (cytosol)

2. HMR_3851
   3-sulfinylpyruvic acid + H2O => pyruvate + sulfite  (cytosol)

3. HMR_3866
   3-sulfinylpyruvic acid + H2O => pyruvate + sulfite  (mitochondrion)

4. Histamine N-Methyltransferase (HMR_3915), EC 2.1.1.8
   SAM + THF => 5-methyl-THF + SAH  (cytosol)

5. HMR_4187, EC 3.1.3.7
   H2O + PAPS => adenylyl sulfate + Pi  (cytosol)

6. HMR_4188
   PAPS <=> activated sulphur + PAP  (cytosol)

7. HMR_4084, EC 3.1.3.7
   H2O + PAP => AMP + Pi  (cytosol)

8. S-Adenosyl-L-Methionine:Sarcosine N-Methyltransferase (HMR_4701), EC 1.5.8.4
   dimethylglycine + SAH => SAM + sarcosine  (cytosol)

9. HMR_4840, EC 1.1.1.50
   H2O + H2S2O3 => H2S + sulfate  (cytosol)

10. HMR_4842, EC 1.2.1.5
   H+ + SAM => activated methyl group + SAH  (cytosol)